bin59.mdl (vicru93/Community-scale-metabolic-modelling-in-AD), a genome-scale metabolic model of an organism or community that the file does not name: subsystems with one or two reactions
The model file names no subsystems; reactions are grouped by the subsystem or pathway that their identifiers have in BiGG, VMH, KEGG or MetaCyc, so a group may be only a fragment of its pathway.

- H2O + gly-asp-L <=> Glycine + L-Aspartate in the cytosol. aminopeptidase (EC 3.4.13.18), encoded by (bin59.fa_assembly.RAST.CDS.705 and bin59.fa_assembly.RAST.CDS.705_mRNA) or (bin59.fa_assembly.RAST.CDS.958 and bin59.fa_assembly.RAST.CDS.958_mRNA).
- H2O + gly-glu-L <=> L-Glutamate + Glycine in the cytosol. methionyl aminopeptidase, encoded by (bin59.fa_assembly.RAST.CDS.705 and bin59.fa_assembly.RAST.CDS.705_mRNA) or (bin59.fa_assembly.RAST.CDS.958 and bin59.fa_assembly.RAST.CDS.958_mRNA).
Subsystem: Amino Acid Metabolism

- S-Ribosylhomocysteine => Homocysteine + 4-5-dihydroxy-2-3-pentanedione in the cytosol. S-ribosylhomocysteine lyase (EC 4.4.1.21), encoded by bin59.fa_assembly.RAST.CDS.1646.
Subsystem: S-adenosyl-L-methionine cycle I

- D-Arabinose5-phosphate <=> D-Ribulose5-phosphate in the cytosol. D-arabinose-5-phosphate aldose-ketose-isomerase (EC 5.3.1.13), encoded by bin59.fa_assembly.RAST.CDS.1468 and bin59.fa_assembly.RAST.CDS.1468_mRNA.
Subsystem: superpathway of (Kdo)2-lipid A biosynthesis

- H2O + PPi => 2 Phosphate + H+ in the cytosol. diphosphate phosphohydrolase (EC 3.6.1.1), encoded by bin59.fa_assembly.RAST.CDS.182 and bin59.fa_assembly.RAST.CDS.182_mRNA.
Subsystem: (aminomethyl)phosphonate degradation

- H2S2O3 + O-Acetyl-L-serine + trdrd => Acetate + H+ + Sulfite + L-Cysteine + trdox in the cytosol. O3-acetyl-L-serine:thiosulfate 2-amino-2-carboxyethyltransferase (reducing, L-cysteine-forming) (EC 2.5.1.49, 2.5.1.47), encoded by bin59.fa_assembly.RAST.CDS.116_mRNA and bin59.fa_assembly.RAST.CDS.62 and bin59.fa_assembly.RAST.CDS.116 and bin59.fa_assembly.RAST.CDS.62_mRNA.
- H2O + Adenosine 3-5-bisphosphate => Phosphate + AMP in the cytosol. Adenosine 3',5'-bisphosphate 3'-phosphohydrolase (EC 3.1.3.7), encoded by bin59.fa_assembly.RAST.CDS.966 and bin59.fa_assembly.RAST.CDS.966_mRNA.
Subsystem: Cysteine Metabolism

- ATP + Acetate <=> ADP + Acetylphosphate in the cytosol. ATP:acetate phosphotransferase (EC 2.7.2.1, 2.7.2.15), encoded by bin59.fa_assembly.RAST.CDS.237_mRNA and bin59.fa_assembly.RAST.CDS.237.
- Phosphate + Acetyl-CoA => CoA + Acetylphosphate in the cytosol. acetyl-CoA:phosphate acetyltransferase (EC 2.3.1.8), no gene assigned.
Subsystem: Taurine and hypotaurine metabolism

- NAD + 2-Deoxy-D-gluconate <=> NADH + H+ + 3-Dehydro-2-deoxy-D-gluconate in the cytosol. 2-deoxy-D-gluconate 3-dehydrogenase (EC 1.1.1.125), encoded by bin59.fa_assembly.RAST.CDS.567 and bin59.fa_assembly.RAST.CDS.829.
Subsystem: 2-deoxy-D-glucose 6-phosphate degradation

- NAD + CoA + Acetaldehyde <=> NADH + Acetyl-CoA + H+ in the cytosol. acetaldehyde:NAD+ oxidoreductase (CoA-acetylating) (EC 1.2.1.10), encoded by bin59.fa_assembly.RAST.CDS.1798_mRNA and bin59.fa_assembly.RAST.CDS.1798.
- 2-Oxoglutarate + L-Phenylalanine <=> L-Glutamate + Phenylpyruvate in the cytosol. L-Phenylalanine:2-oxoglutarate aminotransferase (EC 2.6.1.57, 2.6.1.1, 2.6.1.9, 2.6.1.5, 2.6.1.58), encoded by bin59.fa_assembly.RAST.CDS.175 and bin59.fa_assembly.RAST.CDS.175_mRNA.
Subsystem: Phenylalanine metabolism

- H2O + ATP + Selenomethionine => Phosphate + PPi + H+ + Se-Adenosylselenomethionine in the cytosol. ATP:L-selenomethione S-adenosyltransferase (EC 2.5.1.6), encoded by bin59.fa_assembly.RAST.CDS.779 and bin59.fa_assembly.RAST.CDS.779_mRNA.
Subsystem: Selenoamino acid metabolism

- ATP + Riboflavin <=> ADP + FMN + H+ in the cytosol. ATP:riboflavin 5'-phosphotransferase (EC 2.7.1.26), encoded by bin59.fa_assembly.RAST.CDS.1695.
- ATP + FMN => PPi + FAD in the cytosol. ATP:FMN adenylyltransferase (EC 2.7.7.2), encoded by bin59.fa_assembly.RAST.CDS.1695.
Subsystem: Riboflavin metabolism

- ATP + NH3 + Undecaprenyl-diphospho-N-acetylmuramoyl-(N-acetylglucosamine)-L-alanyl-D-glutamyl-L-lysyl-D-alanyl-D-alanine => ADP + Phosphate + H+ + Undecaprenyl-diphospho-N-acetylmuramoyl-(N-acetylglucosamine)-L-alanyl-D-glutaminyl-L-lysyl-D-alanyl-D-alanine in the cytosol. Undecaprenyl-diphospho-N-acetylmuramoyl-(N-acetylglucosamine)- (EC 6.3.1.2), encoded by bin59.fa_assembly.RAST.CDS.1839 and bin59.fa_assembly.RAST.CDS.1839_mRNA.
Subsystem: Peptidoglycan Metabolism

- H+ + dATP + GMP <=> GDP + dADP in the cytosol. guanylate kinase (GMP:dATP), encoded by bin59.fa_assembly.RAST.CDS.1352 and bin59.fa_assembly.RAST.CDS.1352_mRNA.
Subsystem: Purine and Pyrimidine Biosynthesis

- ATP + Lipoate => PPi + Lipoyl-AMP in the cytosol. ATP:lipoate adenylyltransferase (EC 2.7.7.63), encoded by bin59.fa_assembly.RAST.CDS.472_mRNA and bin59.fa_assembly.RAST.CDS.472.
- ATP + (R)-Lipoic acid => PPi + Lipoyl-AMP in the cytosol. ATP:lipoate adenylyltransferase (EC 2.7.7.63), encoded by bin59.fa_assembly.RAST.CDS.472_mRNA and bin59.fa_assembly.RAST.CDS.472.
Subsystem: Lipoic acid metabolism

- H2O + NAD + L-Valine <=> NADH + NH3 + H+ + 3-Methyl-2-oxobutanoate in the cytosol. L-Valine:NAD+ oxidoreductase(deaminating) (EC 1.4.1.23, 1.4.1.9, 1.4.1.-), encoded by bin59.fa_assembly.RAST.CDS.1890 and bin59.fa_assembly.RAST.CDS.1890_mRNA and bin59.fa_assembly.RAST.CDS.1809_mRNA and bin59.fa_assembly.RAST.CDS.1809.
- H2O + NAD + L-Leucine <=> NADH + NH3 + H+ + 4MOP in the cytosol. L-leucine:NAD+ oxidoreductase(deaminating) (EC 1.4.1.9), encoded by bin59.fa_assembly.RAST.CDS.1890 and bin59.fa_assembly.RAST.CDS.1890_mRNA and bin59.fa_assembly.RAST.CDS.1809_mRNA and bin59.fa_assembly.RAST.CDS.1809.
Subsystem: Valine, leucine and isoleucine degradation

- H2O + two linked disacharide pentapeptide and tetrapeptide murein units (uncrosslinked, middle of chain) <=> D-Alanine + two linked disacharide tetrapeptide murein units (uncrosslinked, middle of chain) in the cytosol. murein D,D-carboxypeptidase (murein5p4p) (periplasm) (EC 3.4.16.4), encoded by bin59.fa_assembly.RAST.CDS.574 and bin59.fa_assembly.RAST.CDS.1135_mRNA and bin59.fa_assembly.RAST.CDS.1135 and bin59.fa_assembly.RAST.CDS.359_mRNA and bin59.fa_assembly.RAST.CDS.359 and bin59.fa_assembly.RAST.CDS.28 and bin59.fa_assembly.RAST.CDS.574_mRNA and bin59.fa_assembly.RAST.CDS.28_mRNA.
- H2O + two disacharide linked murein units, pentapeptide crosslinked tetrapeptide (A2pm->D-ala) (middle of chain) <=> D-Alanine + two disacharide linked murein units, tetrapeptide corsslinked tetrapeptide (A2pm->D-ala) (middle of chain) in the cytosol. murein D,D-carboxypeptidase (murein5px4p) (periplasm) (EC 3.4.16.4), encoded by bin59.fa_assembly.RAST.CDS.574 and bin59.fa_assembly.RAST.CDS.1135_mRNA and bin59.fa_assembly.RAST.CDS.1135 and bin59.fa_assembly.RAST.CDS.359_mRNA and bin59.fa_assembly.RAST.CDS.359 and bin59.fa_assembly.RAST.CDS.28 and bin59.fa_assembly.RAST.CDS.574_mRNA and bin59.fa_assembly.RAST.CDS.28_mRNA.
Subsystem: Murein Biosynthesis

- ATP + BIOT => PPi + Biotinyl-5-AMP in the cytosol. Biotin:CoA ligase (AMP-forming) (EC 6.3.4.9, 6.3.4.15, 6.2.1.11, 6.3.4.11, 6.3.4.10), encoded by bin59.fa_assembly.RAST.CDS.619.
- Biotinyl-5-AMP + Apo-[carboxylase] <=> AMP + H+ + Holo-[carboxylase] in the cytosol. Biotinyl-5'-AMP:apo-[carboxylase] ligase (AMP-forming) (EC 6.3.4.9, 6.3.4.10, 6.3.4.15, 6.3.4.11), encoded by bin59.fa_assembly.RAST.CDS.619.
Subsystem: Biotin metabolism

- O2 + H2O2 => 2 H+ + 2 O2- in the cytosol. Superoxide:superoxide oxidoreductase (EC 1.15.1.1), encoded by bin59.fa_assembly.RAST.CDS.1619_mRNA and bin59.fa_assembly.RAST.CDS.1619.
Subsystem: superoxide radicals degradation

- L-threo-3-Methylaspartate <=> NH3 + Mesaconate in the cytosol. L-threo-3-Methylaspartate ammonia-lyase (EC 4.3.1.2), encoded by bin59.fa_assembly.RAST.CDS.789_mRNA and bin59.fa_assembly.RAST.CDS.789.
- L-threo-3-Methylaspartate <=> L-Glutamate in the cytosol. L-threo-3-Methylaspartate carboxy-aminomethylmutase (EC 5.4.99.1), encoded by bin59.fa_assembly.RAST.CDS.788_mRNA and bin59.fa_assembly.RAST.CDS.786_mRNA and bin59.fa_assembly.RAST.CDS.788 and bin59.fa_assembly.RAST.CDS.786.
Subsystem: C5-Branched dibasic acid metabolism

- Isopentenyldiphosphate + Farnesyldiphosphate => PPi + H+ + trans,trans,cis-Geranylgeranyl diphosphate in the cytosol. Farnesyl diphosphate:Isopentenyl diphosphate farnesyl cistransferase (EC 2.5.1.-), encoded by bin59.fa_assembly.RAST.CDS.339_mRNA and bin59.fa_assembly.RAST.CDS.339.
Subsystem: rubber biosynthesis

- H2O + L-Tryptophan => NH3 + Pyruvate + indol in the cytosol. L-tryptophan indole-lyase (deaminating; pyruvate-forming) (EC 4.1.99.1), encoded by bin59.fa_assembly.RAST.CDS.200 and bin59.fa_assembly.RAST.CDS.200_mRNA.
- 2-Amino-3-carboxymuconate semialdehyde => H2O + Quinolinate in the cytosol. rxn02989, no gene assigned.
Subsystem: Tryptophan metabolism

- NAD + 6-Phospho-D-gluconate => NADH + CO2 + D-Ribulose5-phosphate in the cytosol. rxn11040 (EC 1.1.1.44, 1.1.1.343), encoded by bin59.fa_assembly.RAST.CDS.1003_mRNA and bin59.fa_assembly.RAST.CDS.1003.
Subsystem: heterolactic fermentation

- Citrate => Acetate + Oxaloacetate in the cytosol. citrate oxaloacetate-lyase (forming acetate from the pro-S carboxymethyl group of citrate) (EC 4.1.3.6), encoded by (bin59.fa_assembly.RAST.CDS.792_mRNA and bin59.fa_assembly.RAST.CDS.790 and bin59.fa_assembly.RAST.CDS.791 and bin59.fa_assembly.RAST.CDS.790_mRNA and bin59.fa_assembly.RAST.CDS.792 and bin59.fa_assembly.RAST.CDS.791_mRNA) or bin59.fa_assembly.RAST.CDS.790.
Subsystem: Citric Acid Cycle

- ATP + Thiamin => AMP + TPP + H+ in the cytosol. ATP:thiamine diphosphotransferase (EC 2.7.6.2), encoded by bin59.fa_assembly.RAST.CDS.534_mRNA and bin59.fa_assembly.RAST.CDS.534.
- Pyruvate + H+ + Glyceraldehyde3-phosphate => CO2 + 1-deoxy-D-xylulose5-phosphate in the cytosol. 1-Deoxy-D-xylulose-5-phosphate pyruvate-lyase (carboxylating) (EC 2.2.1.7), encoded by bin59.fa_assembly.RAST.CDS.1558_mRNA and bin59.fa_assembly.RAST.CDS.1558.
Subsystem: Thiamine metabolism

- H2O + L-Methionine + trdox <=> trdrd + L-Methionine (R)-S-oxide in the cytosol. L-methionine:thioredoxin-disulfide S-oxidoreductase [L-methionine (R)-S-oxide-forming] (EC 1.8.4.14), encoded by bin59.fa_assembly.RAST.CDS.1245 and bin59.fa_assembly.RAST.CDS.1245_mRNA.
Subsystem: Methionine Metabolism

- 3-phosphoadenylylsulfate + trdrd => Adenosine 3-5-bisphosphate + H+ + Sulfite + trdox in the cytosol. adenosine 3',5'-bisphosphate,sulfite:oxidized-thioredoxin oxidoreductase (3'-phosphoadenosine-5'-phosphosulfate -forming) (EC 1.8.4.8), encoded by bin59.fa_assembly.RAST.CDS.1454.
- H2O + Homocysteine => NH3 + H+ + 2-Oxobutyrate + H2S in the cytosol. L-homocysteine hydrogen-sulfide-lyase (deaminating; 2-oxobutanoate-forming) (EC 4.4.1.2), no gene assigned.
Subsystem: Sulfur metabolism

- ATP + D-Glucose <=> ADP + H+ + D-glucose-6-phosphate in the cytosol. ATP:D-glucose 6-phosphotransferase (EC 2.7.1.2, 2.7.1.1), encoded by bin59.fa_assembly.RAST.CDS.1751_mRNA and bin59.fa_assembly.RAST.CDS.1751.
Subsystem: Streptomycin biosynthesis

- Phosphate + Butyryl-CoA => CoA + Butanoylphosphate in the cytosol. butanoyl-CoA:phosphate butanoyltransferase (EC 2.3.1.19), encoded by bin59.fa_assembly.RAST.CDS.1595 and bin59.fa_assembly.RAST.CDS.1595_mRNA.
Subsystem: Butanoate metabolism

- AMP + Triphosphate <=> ADP + PPi in the cytosol. adenylate kinase (Inorganic triphosphate), encoded by bin59.fa_assembly.RAST.CDS.706 and bin59.fa_assembly.RAST.CDS.706_mRNA.
Subsystem: Nucleotide Metabolism

- NADH + 2 H+ + beta-Alanine <=> H2O + NAD + 3-Aminopropanal in the cytosol. 3-aminopropanal:NAD+ oxidoreductase (EC 1.2.1.5, 1.2.1.-, 1.2.1.19, 1.2.1.3), encoded by bin59.fa_assembly.RAST.CDS.1799_mRNA and bin59.fa_assembly.RAST.CDS.1799.
Subsystem: beta-Alanine metabolism

- ATP + Decanoate + ACP => PPi + AMP + H+ + Decanoyl-ACP in the cytosol. acyl-[acyl-carrier-protein] synthetase  (n-C10:0) (EC 6.2.1.20), encoded by bin59.fa_assembly.RAST.CDS.5_mRNA and bin59.fa_assembly.RAST.CDS.5.
Subsystem: 9-decynoate biosynthesis

- ATP + Sedoheptulose7-phosphate => ADP + H+ + Sedoheptulose 1,7-bisphosphate in the cytosol. ATP:Sedoheptulose 7-phosphate 1-phosphotransferase (EC 2.7.1.11), encoded by bin59.fa_assembly.RAST.CDS.242_mRNA and bin59.fa_assembly.RAST.CDS.242.
Subsystem: sedoheptulose bisphosphate bypass

- ATP + L-Glutamate + Dihydropteroate => ADP + Phosphate + H+ + Dihydrofolate in the cytosol. 7,8-dihydropteroate:L-glutamate ligase (ADP-forming) (EC 6.3.2.12, 6.3.2.17), encoded by bin59.fa_assembly.RAST.CDS.1431.
- ATP + L-Glutamate + Tetrahydrofolate => ADP + Phosphate + H+ + THF-L-glutamate in the cytosol. Tetrahydrofolate:L-glutamate gamma-ligase (ADP-forming) (EC 6.3.2.17), encoded by bin59.fa_assembly.RAST.CDS.1431.
Subsystem: Folate biosynthesis

- L-Serine + H+ + Palmitoyl-CoA => CoA + CO2 + 3-Dehydrosphinganine in the cytosol. Palmitoyl-CoA:L-serine C-palmitoyltransferase (decarboxylating) (EC 2.3.1.50), encoded by bin59.fa_assembly.RAST.CDS.128_mRNA and bin59.fa_assembly.RAST.CDS.74 and bin59.fa_assembly.RAST.CDS.74_mRNA and bin59.fa_assembly.RAST.CDS.128.
Subsystem: Sphingolipid metabolism

- NAD + CoA + Pyruvate <=> NADH + CO2 + Acetyl-CoA in the cytosol. pyruvate:NAD+ 2-oxidoreductase (CoA-acetylating) (EC 1.2.4.1, 1.8.1.4, 2.3.1.12, 1.2.1.-), encoded by bin59.fa_assembly.RAST.CDS.477 and bin59.fa_assembly.RAST.CDS.477_mRNA.
Subsystem: pyruvate fermentation to acetate and lactate I

- NADH [cytosol] + NADP [cytosol] + 2 H+ [extracellular space] => NAD [cytosol] + NADPH [cytosol] + 2 H+ [cytosol]. NAD(P) transhydrogenase (periplasm) (EC 1.6.1.1), encoded by bin59.fa_assembly.RAST.CDS.592 and bin59.fa_assembly.RAST.CDS.593 and bin59.fa_assembly.RAST.CDS.593_mRNA and bin59.fa_assembly.RAST.CDS.592_mRNA and bin59.fa_assembly.RAST.CDS.594_mRNA and bin59.fa_assembly.RAST.CDS.594.
- NAD [cytosol] + 2.8 H+ [extracellular space] + 2-Demethylmenaquinol 8 [cytosol] => NADH [cytosol] + 3.8 H+ [cytosol] + 2-Demethylmenaquinone 8 [cytosol]. NADH dehydrogenase (demethylmenaquinone-8 & 2.8 protons) (EC 1.6.5.3), no gene assigned.
Subsystem: Oxidative Phosphorylation

- H2O + 1-Hydroxy-2-methyl-2-butenyl 4-diphosphate + Oxidized-flavodoxins <=> 2 H+ + 2-C-methyl-D-erythritol2-4-cyclodiphosphate + Reduced-flavodoxins in the cytosol. [c0] (EC 1.17.7.3), encoded by bin59.fa_assembly.RAST.CDS.1896 and bin59.fa_assembly.RAST.CDS.1896_mRNA.
Subsystem: methylerythritol phosphate pathway I

- H2O + NAD + Glyceraldehyde3-phosphate => NADH + 2 H+ + 3-Phosphoglycerate in the cytosol. RXN-3443 (EC 1.2.1.3), encoded by bin59.fa_assembly.RAST.CDS.1799_mRNA and bin59.fa_assembly.RAST.CDS.1799.
Subsystem: Entner-Doudoroff pathway III (semi-phosphorylative)

- NADP + Red-Thioredoxin <=> NADPH + H+ + Ox-Thioredoxin in the cytosol. NADPH-thioredoxin reductase (EC 1.8.1.9), encoded by bin59.fa_assembly.RAST.CDS.281 and bin59.fa_assembly.RAST.CDS.281_mRNA.
Subsystem: thioredoxin pathway

- C15812 + Adenylated-ThiS-Proteins + 2 Reducedferredoxin => AMP + Sulfur-Carrier-Proteins-ThiI + C-terminal Gly-NH-CH(2)-C(O)SH residue + 2 Oxidizedferredoxin in the cytosol. [c0], encoded by bin59.fa_assembly.RAST.CDS.1247_mRNA and bin59.fa_assembly.RAST.CDS.1247.
Subsystem: thiazole biosynthesis I (facultative anaerobic bacteria)

- Phosphate + Maltotetraose <=> Glucose-1-phosphate + Amylotriose in the cytosol. maltodextrin phosphorylase (EC 2.4.1.1), encoded by bin59.fa_assembly.RAST.CDS.24_mRNA and bin59.fa_assembly.RAST.CDS.24.
Subsystem: glycogen degradation I

- L-Cysteine + Sulfur-Carrier-Proteins-ThiI => L-Alanine + C15812 in the cytosol. cysteine:[ThiI sulfur-carrier protein]-L-cysteine sulfurtransferase desulfurase, encoded by bin59.fa_assembly.RAST.CDS.1246_mRNA and bin59.fa_assembly.RAST.CDS.1246 and bin59.fa_assembly.RAST.CDS.676.
Subsystem: thiazole component of thiamine diphosphate biosynthesis I

- H2O [extracellular space] <=> H2O [cytosol]. H2Ot5, no gene assigned.
- CO2 [extracellular space] <=> CO2 [cytosol]. CO2 transporter via diffusion, no gene assigned.
Subsystem: Transport, Peroxisomal

- 2-Oxo-6-aminocaproate => H2O + H+ + delta1-Piperideine-2-carboxylate in the cytosol. 6-Amino-2-oxohexanoate cyclation, no gene assigned.
Subsystem: Lysine degradation

- H2O + ATP + H+ => NH3 + ITP in the cytosol. ATP aminohydrolase (EC 3.5.4.18), no gene assigned.
Subsystem: Nucleotide Salvage Pathway

- H+ + L-2-Amino-acetoacetate => CO2 + Aminoacetone in the cytosol. L-2-amino-3-oxobutanoate decarboxylation (spontaneous), no gene assigned.
Subsystem: aminopropanol phosphate biosynthesis II

- H2O2 + 2-Oxo-6-aminocaproate => H2O + CO2 + 5-Aminopentanoate in the cytosol. RXN-8243, no gene assigned.
Subsystem: L-lysine degradation VII

- NADPH + NH3 + 2 H+ + tetrahydrodipicolinate => NADP + meso-2,6-Diaminopimelate in the cytosol. diaminopimelate dehydrogenase, no gene assigned.
Subsystem: Threonine and Lysine Metabolism

- 2 NADPH + 3 H+ + Malonyl-CoA + Palmitoyl-CoA => strcoa + H2O + 2 NADP + CoA + CO2 in the cytosol. fatty-acyl-CoA synthase (n-C18:0CoA), no gene assigned.
Subsystem: Fatty acid elongation

- L-Aspartate4-semialdehyde + Pyruvate => Dihydrodipicolinate + 2 H2O + H+ in the cytosol. L-Aspartate-4-semialdehyde hydro-lyase (adding pyruvate and cyclizing) (EC 4.2.1.52), no gene assigned.
Subsystem: L-lysine biosynthesis I

- all-trans-Hexaprenyl diphosphate + Isopentenyldiphosphate => PPi + H+ + all-trans-Heptaprenyl diphosphate in the cytosol. trans-hexaprenyltranstransferase (EC 2.5.1.-, 2.5.1.30), no gene assigned.
Subsystem: Teichoic acid biosynthesis

- 2 NADPH + 3 H+ + Malonyl-CoA + Palmitate => H2O + 2 NADP + CoA + CO2 + ocdca in the cytosol. fatty acid synthase (n-C18:0), no gene assigned.
Subsystem: Fatty Acid Metabolism

- L-Glutamine + Glyceraldehyde3-phosphate + D-Ribulose5-phosphate => 3 H2O + Phosphate + Pyridoxal phosphate + L-Glutamate + H+ in the cytosol. Pyridoxal 5-phosphate synthase, no gene assigned.
Subsystem: Vitamin B6 metabolism